GCF_001425485 (apachecolab/GEM-Generation-Pipeline): Citric Acid Cycle
Organism: an organism or community that the file does not name
14 reactions and 13 genes.
The model file names no subsystems; reactions are grouped by the subsystem or pathway that their identifiers have in BiGG, VMH, KEGG or MetaCyc, so a group may be only a fragment of its pathway.

1. Oxoglutarate dehydrogenase (dihydrolipoamide S-succinyltransferase) (AKGDb), EC 2.3.1.61
   CoA + S Succinyldihydrolipoamide => Dihydrolipoamide + Succinyl-CoA  (cytosol)
   Genes: WP_056692485.1

2. Succinyl-CoA synthetase (ADP-forming) (SUCOAS), EC 6.2.1.5
   ATP + CoA + Succinate <=> ADP + Phosphate + Succinyl-CoA  (cytosol)
   Genes: WP_056692491.1 or (WP_056692491.1 and WP_056692502.1)

3. Fumarate reductase (FRD3), EC 1.3.99.1
   2-Demethylmenaquinol 8 + Fumarate => 2-Demethylmenaquinone 8 + Succinate  (cytosol)

4. Fumarase (FUM), EC 4.2.1.2
   Fumarate + H2O <=> L-Malate  (cytosol)
   Genes: WP_156381909.1

5. Malate dehydrogenase (MDH), EC 1.1.1.299, 1.1.1.37
   L-Malate + NAD+ <=> H+ + NADH + Oxaloacetate  (cytosol)
   Genes: WP_056692505.1

6. Citrate synthase (CS), EC 2.3.3.1, 2.3.3.16, 2.3.3.3
   Acetyl-CoA + H2O + Oxaloacetate => Citrate + CoA + H+  (cytosol)
   Genes: WP_056691341.1

7. Aconitate hydratase (ACONT), EC 4.2.1.3
   Citrate <=> Isocitrate  (cytosol)
   Genes: WP_082537268.1

8. Aconitase (half-reaction B, Isocitrate hydro-lyase) (ACONTb), EC 4.2.1.3
   Cis-Aconitate + H2O <=> Isocitrate  (cytosol)
   Genes: WP_082537268.1

9. Isocitrate dehydrogenase (NADP) (ICDHyr), EC 1.1.1.42
   Isocitrate + NADP+ <=> 2-Oxoglutarate + CO2 + NADPH  (cytosol)
   Genes: WP_056693550.1

10. 2-Oxogluterate dehydrogenase (AKGDH), EC 1.2.1.52, 1.2.4.2, 1.8.1.4, 2.3.1.61
   2-Oxoglutarate + CoA + NAD+ => CO2 + NADH + Succinyl-CoA  (cytosol)
   Genes: WP_056692485.1 or (WP_056692485.1 and WP_056692488.1) or (WP_056692466.1 and WP_056692485.1 and WP_056692488.1)

11. Aconitase (half-reaction A, Citrate hydro-lyase) (ACONTa), EC 4.2.1.3
   Citrate <=> Cis-Aconitate + H2O  (cytosol)
   Genes: WP_082537268.1

12. Citrate lyase (CITL), EC 4.1.3.6
   Citrate => Acetate + Oxaloacetate  (cytosol)
   Genes: WP_056692918.1 or WP_056695341.1

13. Malate dehydrogenase (ubiquinone 8 as acceptor) (MDH2)
   L-Malate + Ubiquinone-8 => Oxaloacetate + Ubiquinol-8  (cytosol)
   Genes: WP_056695610.1

14. Malate dehydrogenase (menaquinone 8 as acceptor) (MDH3)
   L-Malate + Menaquinone 8 => Menaquinol 8 + Oxaloacetate  (cytosol)
   Genes: WP_056695610.1